One subsystem of Gut microbiome atlas model msp_1191c, a genome-scale metabolic model of Atopobium parvulum (metagenomic species pangenome msp_1191c): 10 reactions.
The model file names no subsystems; reactions are grouped by the subsystem or pathway that their identifiers have in BiGG, VMH, KEGG or MetaCyc, so a group may be only a fragment of its pathway.

1. sn-Glycerol-3-phosphate:NAD+ 2-oxidoreductase, EC 1.1.1.8, 1.1.1.94, 1.1.1.261
   NADH + H+ + Glycerone-phosphate -> NAD + Glycerol-3-phosphate  (cytosol)

2. CDPdiacylglycerol:sn-glycerol-3-phosphate 3-phosphatidyltransferase, EC 2.7.8.5
   Glycerol-3-phosphate + CDP-diacylglycerol -> CMP + Phosphatidylglycerophosphate  (cytosol)

3. Phosphatidylglycerophosphate phosphohydrolase, EC 3.1.3.27
   H2O + Phosphatidylglycerophosphate -> Phosphate + H+ + Phosphatidylglycerol  (cytosol)

4. rxn06081, EC 2.7.8.-
   CDP-diacylglycerol + Phosphatidylglycerol -> CMP + Cardiolipin  (cytosol)

5. sn-Glycero-3-phosphocholine glycerophosphohydrolase, EC 3.1.4.2, 3.1.4.46
   H2O + Glycerophosphocholine -> Glycerol-3-phosphate + Choline  (cytosol)

6. sn-Glycero-3-phosphoethanolamine glycerophosphohydrolase, EC 3.1.4.2, 3.1.4.46
   H2O + Glycerophosphoethanolamine -> Glycerol-3-phosphate + Aminoethanol  (cytosol)

7. CTP:phosphatidate cytidyltransferase, EC 2.7.7.41
   CTP + 1,2-diacyl-sn-glycerol 3-phosphate <-> PPi + CDP-diacylglycerol  (cytosol)

8. S-Adenosyl-L-methionine:ethanolamine-phosphate N-methyltransferase, EC 2.1.1.103
   S-Adenosyl-L-methionine + Phosphoethanolamine -> S-Adenosyl-homocysteine + H+ + N-Methylethanolamine phosphate  (cytosol)

9. S-Adenosyl-L-methionine:phosphodimethylethanolamine, EC 2.1.1.103
   S-Adenosyl-homocysteine + H+ + Phosphocholine -> S-Adenosyl-L-methionine + Phosphodimethylethanolamine  (cytosol)

10. S-Adenosyl-L-methionine:methylethanolamine phosphate, EC 2.1.1.103
   S-Adenosyl-L-methionine + N-Methylethanolamine phosphate -> S-Adenosyl-homocysteine + H+ + Phosphodimethylethanolamine  (cytosol)

Subsystem: Glycerophospholipid metabolism